Path2Models BMID000000140337: beta-Alanine metabolism
Organism: Paracoccus denitrificans (strain Pd 1222)
13 reactions and 22 genes.
The model assigns no subsystems; reactions are grouped by the KEGG pathway of their KEGG reaction, so a group may be only a fragment of its pathway. Arrows are two-way because the pipeline did not curate directions.

1. 4-aminobutanal:NAD+ 1-oxidoreductase, EC 1.2.1.-, 1.2.1.19, 1.2.1.3
   H2O + 4-ammoniobutanal + NAD(+) ⇌ 2 H(+) + NADH(2-) + 4-aminobutanoate  (intracellular)
   Genes: Pden_1051 or Pden_1054 or Pden_1254 or Pden_2366 or Pden_2755 or Pden_3898 or Pden_4971
   KEGG R02549

2. 3-Oxopropanoate:NAD+ oxidoreductase (decarboxylating, CoA-acetylating), EC 1.2.1.-, 1.2.1.18, 1.2.1.27
   CoA + 3-oxopropanoate + NAD(+) ⇌ NADH(2-) + CO(2) + acetyl-CoA(4-)  (intracellular)
   Genes: Pden_4479 or MetaCyc_GCVQ_4522_MONOMER
   KEGG R00705

3. malonyl-CoA carboxy-lyase (acetyl-CoA-forming), EC 4.1.1.9
   H(+) + malonyl-CoA(5-) ⇌ CO(2) + acetyl-CoA(4-)  (intracellular)
   Genes: Pden_1720
   KEGG R00233

4. 3-Oxopropanoate:NADP+ oxidoreductase (decarboxylating, CoA-acetylating), EC 1.2.1.-, 1.2.1.18
   CO(2) + acetyl-CoA(4-) + NADPH ⇌ CoA + 3-oxopropanoate + NADP(+)  (intracellular)
   Genes: Pden_4479
   KEGG R00706

5. beta-alanine:2-oxoglutarate aminotransferase, EC 2.6.1.19, 2.6.1.55
   3-oxopropanoate + L-glutamate ⇌ beta-alanine zwitterion + 2-oxoglutarate  (intracellular)
   Genes: Pden_2338 or MetaCyc_GCVQ_4457_MONOMER or MetaCyc_GCVQ_2378_MONOMER
   KEGG R00908

6. (R)-Pantoate:beta-alanine ligase (AMP-forming), EC 6.3.2.1
   H(+) + diphosphate(3-) + AMP + (R)-pantothenate ⇌ beta-alanine zwitterion + ATP + (R)-pantoate  (intracellular)
   Genes: Pden_1658 or MetaCyc_GCVQ_1676_MONOMER
   KEGG R02473

7. 3-aminopropanal:NAD+ oxidoreductase, EC 1.2.1.-, 1.2.1.19, 1.2.1.3, 1.2.1.5, 1.2.1.8
   H2O + 3-ammoniopropanal + NAD(+) ⇌ 2 H(+) + NADH(2-) + beta-alanine zwitterion  (intracellular)
   Genes: Pden_1051 or Pden_1054 or Pden_1254 or Pden_2366 or Pden_2755 or Pden_3898 or Pden_4971
   KEGG R00904

8. L-Alanine:3-oxopropanoate aminotransferase, EC 2.6.1.18
   3-oxopropanoate + L-alanine zwitterion ⇌ beta-alanine zwitterion + pyruvate  (intracellular)
   Genes: Pden_2338
   KEGG R00907

9. N-Carbamoyl-beta-alanine amidohydrolase, EC 3.5.1.6
   2 H(+) + H2O + N-carbamoyl-beta-alaninate ⇌ CO(2) + beta-alanine zwitterion + NH4(+)  (intracellular)
   KEGG R00905

10. 5,6-Dihydrouracil:NADP+ oxidoreductase, EC 1.3.1.1, 1.3.1.2
   H(+) + uracil + NADPH ⇌ NADP(+) + 5,6-dihydrouracil  (intracellular)
   KEGG R00978

11. 5,6-Dihydrouracil amidohydrolase, EC 3.5.2.2
   H2O + 5,6-dihydrouracil ⇌ H(+) + N-carbamoyl-beta-alaninate  (intracellular)
   Genes: Pden_1112 or Pden_4616 or MetaCyc_GCVQ_4305_MONOMER or MetaCyc_GCVQ_4659_MONOMER or MetaCyc_GCVQ_1126_MONOMER
   KEGG R02269

12. Propanoyl-CoA:(acceptor) 2,3-oxidoreductase, EC 1.3.8.7, 1.3.99.3
   H(+) + propionyl-CoA(4-) + FAD ⇌ H(+) + FADH2 + acryloyl-CoA(4-)  (intracellular)
   Genes: Pden_5091
   KEGG R00924

13. 3-Hydroxypropionyl-CoA hydro-lyase, EC 4.2.1.116, 4.2.1.17
   H2O + acryloyl-CoA(4-) ⇌ 3-hydroxypropanoyl-CoA(4-)  (intracellular)
   Genes: Pden_2871
   KEGG R03045